A KEGG organism pathway
Organism: Histophilus somni 129PT (Prokaryotes > Bacteria > other Gammaproteobacteria > Histophilus)
Derived from the reference map by orthology, which does not show that the pathway is active here.

[Reactions]
Succinate semialdehyde => Succinate. Succinate semialdehyde + NAD+ + H2O <=> Succinate + NADH + H+ (R00713, EC 1.2.1.16). Catalysed by succinate-semialdehyde dehydrogenase / glutarate-semialdehyde dehydrogenase: attK (HS_1682), attK (HS_0407).
Succinate semialdehyde => Succinate. Succinate semialdehyde + NADP+ + H2O <=> Succinate + NADPH + H+ (R00714, EC 1.2.1.16, 1.2.1.79). Catalysed by succinate-semialdehyde dehydrogenase / glutarate-semialdehyde dehydrogenase: attK.
L-Glutamate <=> Ammonia + 2-Oxoglutarate. L-Glutamate + NADP+ + H2O <=> 2-Oxoglutarate + Ammonia + NADPH + H+ (R00248, EC 1.4.1.4). Catalysed by glutamate dehydrogenase (NADP+): gdhA (HS_1339).
L-Glutamate => L-Glutamine. ATP + L-Glutamate + Ammonia <=> ADP + Orthophosphate + L-Glutamine (R00253, EC 6.3.1.2). Catalysed by glutamine synthetase: glnA (HS_0418).
L-Glutamine => D-Glucosamine 6-phosphate. L-Glutamine + D-Fructose 6-phosphate <=> L-Glutamate + D-Glucosamine 6-phosphate (R00768, EC 2.6.1.16). Catalysed by glutamine---fructose-6-phosphate transaminase (isomerizing): glmS (HS_1536).
L-Glutamine => 5-Phosphoribosylamine. 5-Phosphoribosylamine + Diphosphate + L-Glutamate <=> L-Glutamine + 5-Phospho-alpha-D-ribose 1-diphosphate + H2O (R01072, EC 2.4.2.14). Catalysed by amidophosphoribosyltransferase: purF (HS_0916).
L-Alanine <=> Pyruvate. L-Alanine + 2-Oxoglutarate <=> Pyruvate + L-Glutamate (R00258, EC 2.6.1.2). Catalysed by alanine-synthesizing transaminase: HS_0619.
L-Aspartate <=> Oxaloacetate. L-Aspartate + 2-Oxoglutarate <=> Oxaloacetate + L-Glutamate (R00355, EC 2.6.1.1). Catalysed by aspartate aminotransferase: aspC (HS_0838).
L-Aspartate => L-Asparagine. ATP + L-Aspartate + Ammonia <=> AMP + Diphosphate + L-Asparagine (R00483, EC 6.3.1.1). Catalysed by aspartate--ammonia ligase: asnA (HS_1440).
L-Aspartate => Fumarate. L-Aspartate <=> Fumarate + Ammonia (R00490, EC 4.3.1.1). Catalysed by aspartate ammonia-lyase: aspA (HS_0466).
L-Aspartate => N6-(1,2-Dicarboxyethyl)-AMP. GTP + IMP + L-Aspartate <=> GDP + Orthophosphate + N6-(1,2-Dicarboxyethyl)-AMP (R01135, EC 6.3.4.4). Catalysed by adenylosuccinate synthase: purA (HS_1328).
N6-(1,2-Dicarboxyethyl)-AMP => Fumarate. N6-(1,2-Dicarboxyethyl)-AMP <=> Fumarate + AMP (R01083, EC 4.3.2.2). Catalysed by adenylosuccinate lyase: purB (HS_1593).
L-Aspartate => N-(L-Arginino)succinate. ATP + L-Citrulline + L-Aspartate <=> AMP + Diphosphate + N-(L-Arginino)succinate (R01954, EC 6.3.4.5). Catalysed by argininosuccinate synthase: argG (HS_1362).
N-(L-Arginino)succinate => Fumarate. N-(L-Arginino)succinate <=> Fumarate + L-Arginine (R01086, EC 4.3.2.1). Catalysed by argininosuccinate lyase: argH (HS_0692).

This pathway is Alanine, aspartate and glutamate metabolism - Histophilus somni 129PT.
KEGG pathway hso00250
Class: Metabolism > Amino acid metabolism
